One subsystem of Male whole body metabolic reconstruction, Harvey. (Digital-Metabolic-Twin-Centre/gpuGEM), a genome-scale metabolic model of Homo sapiens: 47122 reactions and 439 genes (part 92 of 230).
The model file names no subsystems; reactions are grouped by the subsystem or pathway that their identifiers have in BiGG, VMH, KEGG or MetaCyc, so a group may be only a fragment of its pathway.

reaction | equation | compartment | EC | gene rule | PMID
(continued) ATP5ME and ATP5PB) or (ATP5MG and NSF and ATP5MC1 and ATP5MF and ATP5PD and ATP5PF and ATP5ME and ATP5PB) or (ATP5MG and NSF and ATP5PD and ATP5PF and ATP5MC2 and ATP5PB and ATP5MF and ATP5ME) or (NSF and ATP5MF and ATP5PB and ATP5PD and ATP5PF and ATP5ME and ATP5MC3 and ATP5MG) or (ATP5MG and ATP5MC2 and NSF and ATP5PD and ATP5MF and ATP5PB and ATP5PF and ATP5ME) or (NSF and ATP5MF and ATP5PB and ATP5PD and ATP5ME and ATP5MC3 and ATP5MG and ATP5PF) or (ATP5MC2 and NSF and ATP5PB and ATP5PD and ATP5ME and ATP5MG and ATP5MF and ATP5PF) or (ATP5MC3 and NSF and ATP5MF and ATP5PB and ATP5PD and ATP5ME and ATP5MG and ATP5PF) or (NSF and ATP5PD and ATP5PF and ATP5ME and ATP5MC3 and ATP5PB and ATP5MG and ATP5MF) or (NSF and ATP5PB and ATP5PF and ATP5PD and ATP5ME and ATP5MC3 and ATP5MG and ATP5MF) or (ATP5MG and NSF and ATP5PD and ATP5MF and ATP5PB and ATP5PF and ATP5MC1 and ATP5ME) or (NSF and ATP5MF and ATP5PB and ATP5PD and ATP5MC1 and ATP5ME and ATP5MG and ATP5PF) or (NSF and ATP5MF and ATP5PB and ATP5PD and ATP5ME and ATP5MG and ATP5PF and ATP5MC3) or (ATP5MG and NSF and ATP5PD and ATP5PF and ATP5MC2 and ATP5MF and ATP5ME and ATP5PB) or (ATP5MG and NSF and ATP5MC1 and ATP5MF and ATP5PB and ATP5PD and ATP5PF and ATP5ME) or (ATP5MG and ATP5MC2 and NSF and ATP5PD and ATP5PF and ATP5MF and ATP5ME and ATP5PB) or (NSF and ATP5PB and ATP5PD and ATP5PF and ATP5ME and ATP5MG and ATP5MC2 and ATP5MF) or (ATP5MG and NSF and ATP5PD and ATP5MF and ATP5PF and ATP5MC2 and ATP5PB and ATP5ME) or (ATP5MC3 and NSF and ATP5PD and ATP5ME and ATP5PB and ATP5MG and ATP5MF and ATP5PF) or (ATP5MG and ATP5MC2 and NSF and ATP5PD and ATP5MF and ATP5PF and ATP5PB and ATP5ME) or (NSF and ATP5PB and ATP5PD and ATP5ME and ATP5MG and ATP5MF and ATP5MC3 and ATP5PF) or (ATP5MC2 and NSF and ATP5PB and ATP5PD and ATP5PF and ATP5ME and ATP5MG and ATP5MF) or (ATP5MG and NSF and ATP5PD and ATP5MF and ATP5PF and ATP5MC3 and ATP5ME and ATP5PB) or (NSF and ATP5PB and ATP5PD and ATP5ME and ATP5MG and ATP5PF and ATP5MC3 and ATP5MF) or (ATP5MG and NSF and ATP5PD and ATP5MF and ATP5PB and ATP5PF and ATP5ME and ATP5MC3) or (ATP5MG and NSF and ATP5PD and ATP5MF and ATP5PB and ATP5PF and ATP5ME and ATP5MC3) or (ATP5MC3 and NSF and ATP5PB and ATP5PD and ATP5ME and ATP5MG and ATP5PF and ATP5MF) or (ATP5MC3 and ATP5MG and NSF and ATP5PD and ATP5MF and ATP5PB and ATP5PF and ATP5ME) or (NSF and ATP5PB and ATP5PD and ATP5MC1 and ATP5ME and ATP5MG and ATP5MF and ATP5PF) or (ATP5MG and NSF and ATP5PD and ATP5MF and ATP5MC3 and ATP5PF and ATP5ME and ATP5PB) or (NSF and ATP5PD and ATP5PF and ATP5ME and ATP5MC3 and ATP5PB and ATP5MG and ATP5MF) or (ATP5MG and NSF and ATP5PD and ATP5MF and ATP5PB and ATP5MC3 and ATP5PF and ATP5ME) or (ATP5MG and NSF and ATP5PD and ATP5PF and ATP5MF and ATP5ME and ATP5MC3 and ATP5PB) or (NSF and ATP5PB and ATP5PD and ATP5ME and ATP5MC3 and ATP5MG and ATP5MF and ATP5PF) or (ATP5MG and ATP5MC2 and NSF and ATP5PD and ATP5PB and ATP5PF and ATP5MF and ATP5ME) or (NSF and ATP5PF and ATP5PB and ATP5PD and ATP5MC1 and ATP5ME and ATP5MG and ATP5MF) or (ATP5MC3 and NSF and ATP5PD and ATP5PF and ATP5ME and ATP5PB and ATP5MG and ATP5MF) or (ATP5MG and ATP5MC2 and NSF and ATP5PD and ATP5MF and ATP5PF and ATP5ME and ATP5PB) or (ATP5MG and NSF and ATP5PD and ATP5PB and ATP5MF and ATP5MC3 and ATP5PF and ATP5ME) or (ATP5MG and NSF and ATP5PD and ATP5MF and ATP5PB and ATP5PF and ATP5MC3 and ATP5ME) or (NSF and ATP5PB and ATP5PD and ATP5PF and ATP5ME and ATP5MG and ATP5MC2 and ATP5MF) or (ATP5MG and NSF and ATP5PD and ATP5PB and ATP5MF and ATP5MC2 and ATP5PF and ATP5ME) or (ATP5MC3 and ATP5MG and NSF and ATP5PD and ATP5MF and ATP5PF and ATP5ME and ATP5PB) or (NSF and ATP5MF and ATP5PD and ATP5ME and ATP5PB and ATP5MG and ATP5MC2 and ATP5PF) or (NSF and ATP5PB and ATP5PD and ATP5PF and ATP5MC1 and ATP5ME and ATP5MG and ATP5MF) or (ATP5MC2 and NSF and ATP5MF and ATP5PB and ATP5PD and ATP5ME and ATP5MG and ATP5PF) or (ATP5MC3 and ATP5MG and NSF and ATP5PD and ATP5PB and ATP5PF and ATP5MF and ATP5ME) or (ATP5MC3 and ATP5MG and NSF and ATP5PD and ATP5MF and ATP5PF and ATP5ME and ATP5PB) or (ATP5MG and NSF and ATP5PD and ATP5PB and ATP5MF and ATP5MC1 and ATP5PF and ATP5ME) or (ATP5MG and NSF and ATP5PD and ATP5MF and ATP5MC2 and ATP5PB and ATP5PF and ATP5ME) or (ATP5MG and NSF and ATP5MC1 and ATP5PD and ATP5PB and ATP5MF and ATP5PF and ATP5ME) or (ATP5MC3 and ATP5MG and NSF and ATP5PD and ATP5MF and ATP5PB and ATP5PF and ATP5ME) or (ATP5MG and NSF and ATP5MC1 and ATP5PD and ATP5MF and ATP5PB and ATP5PF and ATP5ME) or (ATP5MG and NSF and ATP5PD and ATP5MF and ATP5PB and ATP5PF and ATP5MC1 and ATP5ME) or (ATP5MG and NSF and ATP5PD and ATP5MF and ATP5PF and ATP5ME and ATP5MC3 and ATP5PB) or (ATP5MC2 and NSF and ATP5PB and ATP5PD and ATP5PF and ATP5ME and ATP5MG and ATP5MF) or (ATP5MG and NSF and ATP5MC1 and ATP5PD and ATP5PB and ATP5MF and ATP5PF and ATP5ME) or (NSF and ATP5MF and ATP5PB and ATP5PD and ATP5ME and ATP5MC3 and ATP5MG and ATP5PF) or (NSF and ATP5PB and ATP5PD and ATP5ME and ATP5MC3 and ATP5MG and ATP5PF and ATP5MF) or (ATP5MG and NSF and ATP5MC1 and ATP5PB and ATP5PD and ATP5PF and ATP5MF and ATP5ME) or (ATP5MC3 and ATP5MG and NSF and ATP5PD and ATP5PB and ATP5PF and ATP5MF and ATP5ME) or (ATP5MG and NSF and ATP5PD and ATP5MF and ATP5PF and ATP5MC1 and ATP5ME and ATP5PB) or (ATP5MG and NSF and ATP5MC1 and ATP5PB and ATP5MF and ATP5PD and ATP5PF and ATP5ME) or (ATP5MC3 and NSF and ATP5MF and ATP5PD and ATP5PF and ATP5ME and ATP5PB and ATP5MG) or (ATP5MG and NSF and ATP5PD and ATP5PB and ATP5PF and ATP5MF and ATP5MC3 and ATP5ME) or (ATP5MG and NSF and ATP5PD and ATP5MF and ATP5PF and ATP5MC1 and ATP5ME and ATP5PB) or (ATP5MG and NSF and ATP5PD and ATP5PB and ATP5MF and ATP5PF and ATP5ME and ATP5MC3) or (ATP5MG and NSF and ATP5PD and ATP5MF and ATP5MC2 and ATP5PF and ATP5ME and ATP5PB) or (NSF and ATP5PB and ATP5PD and ATP5ME and ATP5MG and ATP5MC2 and ATP5MF and ATP5PF) or (NSF and ATP5MF and ATP5PB and ATP5PD and ATP5PF and ATP5ME and ATP5MG and ATP5MC3) or (ATP5MG and NSF and ATP5PD and ATP5PB and ATP5MF and ATP5MC2 and ATP5PF and ATP5ME) or (ATP5MC2 and NSF and ATP5MF and ATP5PB and ATP5PD and ATP5PF and ATP5ME and ATP5MG) or (NSF and ATP5MF and ATP5PB and ATP5PD and ATP5MC1 and ATP5ME and ATP5MG and ATP5PF) or (NSF and ATP5MF and ATP5PF and ATP5PD and ATP5ME and ATP5PB and ATP5MG and ATP5MC2) or (ATP5MG and NSF and ATP5MC1 and ATP5PD and ATP5MF and ATP5PF and ATP5ME and ATP5PB) or (ATP5MG and NSF and ATP5MC1 and ATP5PD and ATP5PF and ATP5MF and ATP5ME and ATP5PB) or (ATP5MG and NSF and ATP5PD and ATP5PF and ATP5MF and ATP5MC1 and ATP5ME and ATP5PB) or (ATP5MG and NSF and ATP5PD and ATP5MF and ATP5MC1 and ATP5PF and ATP5ME and ATP5PB) or (ATP5MG and NSF and ATP5MC1 and ATP5PD and ATP5PF and ATP5MF and ATP5ME and ATP5PB) or (ATP5MC2 and NSF and ATP5PD and ATP5ME and ATP5PB and ATP5MG and ATP5PF and ATP5MF) or (ATP5MG and NSF and ATP5PD and ATP5MF and ATP5PB and ATP5MC1 and ATP5PF and ATP5ME) or (NSF and ATP5PD and ATP5ME and ATP5MC3 and ATP5PB and ATP5MG and ATP5MF and ATP5PF) or (ATP5MG and NSF and ATP5PD and ATP5MF and ATP5PB and ATP5PF and ATP5MC3 and ATP5ME) or (ATP5MG and ATP5MC2 and NSF and ATP5PD and ATP5PB and ATP5MF and ATP5PF and ATP5ME) or (ATP5MG and NSF and ATP5PD and ATP5PB and ATP5MF and ATP5PF and ATP5MC3 and ATP5ME) or (ATP5MG and NSF and ATP5PD and ATP5PF and ATP5MF and ATP5MC3 and ATP5ME and ATP5PB) or (ATP5MG and ATP5MC2 and NSF and ATP5PD and ATP5MF and ATP5PB and ATP5PF and ATP5ME) or (ATP5MC3 and NSF and ATP5MF and ATP5PB and ATP5PD and ATP5PF and ATP5ME and ATP5MG) or (ATP5MG and NSF and ATP5PD and ATP5PB and ATP5PF and ATP5MF and ATP5ME and ATP5MC3) or (ATP5MC3 and NSF and ATP5PB and ATP5PD and ATP5ME and ATP5MG and ATP5MF and ATP5PF) or (ATP5MC3 and ATP5MG and NSF and ATP5PD and ATP5MF and ATP5PB and ATP5PF and ATP5ME) or (ATP5MC2 and NSF and ATP5PD and ATP5ME and ATP5PB and ATP5MG and ATP5MF and ATP5PF) or (NSF and ATP5PB and ATP5PD and ATP5MC1 and ATP5ME and ATP5MG and ATP5PF and ATP5MF) or (NSF and ATP5MF and ATP5PD and ATP5ME and ATP5MC3 and ATP5PB and ATP5MG and ATP5PF) or (ATP5MG and NSF and ATP5PD and ATP5MC2 and ATP5MF and ATP5PF and ATP5ME and ATP5PB) or (NSF and ATP5PF and ATP5PB and ATP5PD and ATP5ME and ATP5MG and ATP5MC3 and ATP5MF) or (ATP5MG and NSF and ATP5PD and ATP5PB and ATP5PF and ATP5MC2 and ATP5MF and ATP5ME) or (ATP5MC3 and ATP5MG and NSF and ATP5PD and ATP5MF and ATP5PF and ATP5ME and ATP5PB) or (ATP5MG and NSF and ATP5MC1 and ATP5MF and ATP5PB and ATP5PD and ATP5PF and ATP5ME) or (ATP5MC3 and ATP5MG and NSF and ATP5PD and ATP5MF and ATP5PF and ATP5ME and ATP5PB) or (ATP5MC3 and NSF and ATP5MF and ATP5PD and ATP5ME and ATP5PB and ATP5MG and ATP5PF) or (ATP5MG and ATP5MC2 and NSF and ATP5PD and ATP5PB and ATP5MF and ATP5PF and ATP5ME) or (NSF and ATP5MF and ATP5PD and ATP5ME and ATP5MC3 and ATP5PB and ATP5MG and ATP5PF) or (NSF and ATP5MF and ATP5PD and ATP5MC1 and ATP5ME and ATP5PB and ATP5MG and ATP5PF) or (NSF and ATP5MF and ATP5PD and ATP5MC1 and ATP5ME and ATP5PB and ATP5MG and ATP5PF) or (NSF and ATP5PB and ATP5PD and ATP5ME and ATP5MG and ATP5MF and ATP5MC3 and ATP5PF) or (ATP5MG and NSF and ATP5PD and ATP5MF and ATP5PF and ATP5PB and ATP5ME and ATP5MC3) or (ATP5MG and NSF and ATP5PD and ATP5MF and ATP5PB and ATP5PF and ATP5ME and ATP5MC3) or (ATP5MG and NSF and ATP5PD and ATP5PB and ATP5MF and ATP5PF and ATP5ME and ATP5MC3) or (NSF and ATP5PB and ATP5PD and ATP5MC1 and ATP5ME and ATP5MG and ATP5MF and ATP5PF) or (ATP5MG and NSF and ATP5MC1 and ATP5PD and ATP5PB and ATP5PF and ATP5MF and ATP5ME) or (ATP5MC2 and NSF and ATP5MF and ATP5PD and ATP5ME and ATP5PB and ATP5MG and ATP5PF) or (NSF and ATP5PB and ATP5PD and ATP5ME and ATP5MC3 and ATP5MG and ATP5MF and ATP5PF) or (ATP5MG and NSF and ATP5PD and ATP5PF and ATP5MF and ATP5PB and ATP5MC1 and ATP5ME) or (NSF and ATP5PB and ATP5PD and ATP5PF and ATP5ME and ATP5MC3 and ATP5MG and ATP5MF) or (NSF and ATP5PD and ATP5ME and ATP5PB and ATP5MG and ATP5MC2 and ATP5MF and ATP5PF) or (NSF and ATP5MF and ATP5PB and ATP5PD and ATP5ME and ATP5MG and ATP5PF and ATP5MC3) or (ATP5MG and ATP5MC2 and NSF and ATP5PD and ATP5MF and ATP5PF and ATP5ME and ATP5PB) or (ATP5MG and NSF and ATP5PD and ATP5PF and ATP5MF and ATP5MC2 and ATP5ME and ATP5PB) or (NSF and ATP5PB and ATP5PD and ATP5MC1 and ATP5ME and ATP5MG and ATP5MF and ATP5PF) or (NSF and ATP5MF and ATP5PB and ATP5PD and ATP5PF and ATP5ME and ATP5MG and ATP5MC2) or (ATP5MG and NSF and ATP5PD and ATP5MF and ATP5PB and ATP5MC3 and ATP5PF and ATP5ME) or (ATP5MC3 and NSF and ATP5PD and ATP5PF and ATP5ME and ATP5PB and ATP5MG and ATP5MF) or (NSF and ATP5MF and ATP5PB and ATP5PD and ATP5PF and ATP5ME and ATP5MC3 and ATP5MG) or (NSF and ATP5MF and ATP5PD and ATP5ME and ATP5PB and ATP5MG and ATP5MC2 and ATP5PF) or (ATP5MG and NSF and ATP5MC1 and ATP5MF and ATP5PD and ATP5PF and ATP5ME and ATP5PB) or (ATP5MG and ATP5MC2 and NSF and ATP5PD and ATP5MF and ATP5PB and ATP5PF and ATP5ME) or (ATP5MG and NSF and ATP5PD and ATP5PB and ATP5MF and ATP5MC3 and ATP5PF and ATP5ME) or (ATP5MG and ATP5MC2 and NSF and ATP5PD and ATP5PB and ATP5PF and ATP5MF and ATP5ME) or (ATP5MC3 and NSF and ATP5PB and ATP5PD and ATP5ME and ATP5MG and ATP5MF and ATP5PF) or (ATP5MG and NSF and ATP5MC1 and ATP5PD and ATP5PB and ATP5MF and ATP5PF and ATP5ME) or (ATP5MG and NSF and ATP5MC1 and ATP5PD and ATP5MF and ATP5PB and ATP5PF and ATP5ME) or (ATP5MG and NSF and ATP5MC1 and ATP5PB and ATP5MF and ATP5PD and ATP5PF and ATP5ME) or (ATP5MG and NSF and ATP5PD and ATP5PB and ATP5MC2 and ATP5PF and ATP5MF and ATP5ME) or (NSF and ATP5PB and ATP5PF and ATP5PD and ATP5ME and ATP5MG and ATP5MC2 and ATP5MF) or (ATP5MC3 and ATP5MG and NSF and ATP5PD and ATP5MF and ATP5PF and ATP5ME and ATP5PB) or (ATP5MC3 and ATP5MG and NSF and ATP5PD and ATP5PB and ATP5MF and ATP5PF and ATP5ME) or (ATP5MG and NSF and ATP5PD and ATP5PF and ATP5PB and ATP5MF and ATP5ME and ATP5MC3) or (ATP5MC2 and NSF and ATP5PF and ATP5PB and ATP5PD and ATP5ME and ATP5MG and ATP5MF) or (NSF and ATP5MF and ATP5PD and ATP5MC1 and ATP5ME and ATP5PB and ATP5MG and ATP5PF) or (ATP5MG and NSF and ATP5MC1 and ATP5MF and ATP5PF and ATP5PB and ATP5PD and ATP5ME) or (NSF and ATP5PF and ATP5PB and ATP5PD and ATP5ME and ATP5MG and ATP5MC2 and ATP5MF) or (ATP5MG and NSF and ATP5MC1 and ATP5PD and ATP5MF and ATP5PF and ATP5ME and ATP5PB) or (ATP5MG and NSF and ATP5PD and ATP5PF and ATP5PB and ATP5MF and ATP5MC1 and ATP5ME) or (ATP5MG and NSF and ATP5MC1 and ATP5PD and ATP5MF and ATP5PB and ATP5PF and ATP5ME) or (ATP5MC3 and ATP5MG and NSF and ATP5PD and ATP5MF and ATP5PF and ATP5ME and ATP5PB) or (ATP5MC3 and ATP5MG and NSF and ATP5PD and ATP5PB and ATP5MF and ATP5PF and ATP5ME)or (ATP5MG and NSF and ATP5PD and ATP5PF and ATP5MF and ATP5MC3 and ATP5ME and ATP5PB) or (NSF and ATP5PB and ATP5PD and ATP5ME and ATP5MC3 and ATP5MG and ATP5MF and ATP5PF) or (ATP5MG and NSF and ATP5PD and ATP5MF and ATP5MC2 and ATP5PF and ATP5ME and ATP5PB) or (ATP5MG and NSF and ATP5MC1 and ATP5PD and ATP5MF and ATP5PB and ATP5PF and ATP5ME) or (ATP5MG and NSF and ATP5MC1 and ATP5PB and ATP5PD and ATP5MF and ATP5PF and ATP5ME) or (ATP5MG and NSF and ATP5PD and ATP5MF and ATP5PF and ATP5ME and ATP5MC3 and ATP5PB) or (ATP5MC3 and ATP5MG and NSF and ATP5PD and ATP5MF and ATP5PF and ATP5ME and ATP5PB) or (ATP5MC2 and NSF and ATP5MF and ATP5PB and ATP5PD and ATP5ME and ATP5MG and ATP5PF) or (NSF and ATP5PD and ATP5ME and ATP5PB and ATP5MG and ATP5MC2 and ATP5PF and ATP5MF) or (ATP5MG and NSF and ATP5PD and ATP5MF and ATP5PF and ATP5MC1 and ATP5ME and ATP5PB) or (ATP5MG and NSF and ATP5MC1 and ATP5PD and ATP5MF and ATP5PF and ATP5ME and ATP5PB) or (ATP5MG and NSF and ATP5PD and ATP5MF and ATP5PF and ATP5ME and ATP5MC3 and ATP5PB) or (ATP5MG and NSF and ATP5PD and ATP5MC2 and ATP5PB and ATP5MF and ATP5PF and ATP5ME) or (ATP5MC3 and NSF and ATP5PB and ATP5PF and ATP5PD and ATP5ME and ATP5MG and ATP5MF) or (ATP5MG and NSF and ATP5MC1 and ATP5PD and ATP5MF and ATP5PF and ATP5ME and ATP5PB) or (ATP5MC3 and NSF and ATP5PB and ATP5PD and ATP5PF and ATP5ME and ATP5MG and ATP5MF) or (ATP5MC2 and NSF and ATP5PD and ATP5ME and ATP5PB and ATP5MG and ATP5PF and ATP5MF) or (ATP5MG and NSF and ATP5PD and ATP5MF and ATP5PB and ATP5PF and ATP5ME and ATP5MC3) or (ATP5MG and NSF and ATP5PD and ATP5MF and ATP5MC2 and ATP5PF and ATP5ME and ATP5PB) or (ATP5MG and ATP5MC2 and NSF and ATP5PD and ATP5MF and ATP5PF and ATP5ME and ATP5PB) or (ATP5MG and NSF and ATP5PD and ATP5MF and ATP5PB and ATP5PF and ATP5MC1 and ATP5ME) or (NSF and ATP5PB and ATP5PD and ATP5PF and ATP5ME and ATP5MG and ATP5MF and ATP5MC3) or (ATP5MG and NSF and ATP5PD and ATP5PB and ATP5MF and ATP5PF and ATP5ME and ATP5MC3) or (ATP5MC2 and NSF and ATP5PF and ATP5PD and ATP5ME and ATP5PB and ATP5MG and ATP5MF) or (NSF and ATP5PB and ATP5PD and ATP5ME and ATP5MC3 and ATP5MG and ATP5PF and ATP5MF) or (ATP5MG and ATP5MC2 and NSF and ATP5PD and ATP5PB and ATP5MF and ATP5PF and ATP5ME) or (ATP5MG and ATP5MC2 and NSF and ATP5PD and ATP5MF and ATP5PB and ATP5PF and ATP5ME) or (ATP5MG and NSF and ATP5PD and ATP5PF and ATP5MF and ATP5MC1 and ATP5ME and ATP5PB) or (ATP5MG and NSF and ATP5MC1 and ATP5PD and ATP5MF and ATP5PF and ATP5ME and ATP5PB) or (ATP5MG and NSF and ATP5MC1 and ATP5MF and ATP5PB and ATP5PD and ATP5PF and ATP5ME) or (NSF and ATP5PB and ATP5PD and ATP5ME and ATP5MG and ATP5PF and ATP5MC3 and ATP5MF) or (ATP5MG and NSF and ATP5MC1 and ATP5PD and ATP5MF and ATP5PB and ATP5PF and ATP5ME) or (NSF and ATP5PD and ATP5ME and ATP5PB and ATP5MG and ATP5MC2 and ATP5PF and ATP5MF) or (ATP5MC3 and ATP5MG and NSF and ATP5PD and ATP5PF and ATP5PB and ATP5MF and ATP5ME) or (ATP5MG and NSF and ATP5MC1 and ATP5PB and ATP5MF and ATP5PD and ATP5PF and ATP5ME) or (NSF and ATP5PB and ATP5PD and ATP5PF and ATP5ME and ATP5MC3 and ATP5MG and ATP5MF) or (NSF and ATP5PF and ATP5PB and ATP5PD and ATP5MC1 and ATP5ME and ATP5MG and ATP5MF) or (ATP5MG and NSF and ATP5PD and ATP5MF and ATP5PB and ATP5PF and ATP5MC2 and ATP5ME) or (ATP5MG and NSF and ATP5PD and ATP5PF and ATP5MF and ATP5PB and ATP5MC3 and ATP5ME) or (ATP5MG and NSF and ATP5PD and ATP5MF and ATP5PB and ATP5PF and ATP5MC3 and ATP5ME) or (NSF and ATP5PD and ATP5PF and ATP5ME and ATP5PB and ATP5MG and ATP5MF and ATP5MC3) or (NSF and ATP5MF and ATP5PD and ATP5ME and ATP5PB and ATP5MG and ATP5MC2 and ATP5PF) or (NSF and ATP5MF and ATP5PF and ATP5PB and ATP5PD and ATP5ME and ATP5MG and ATP5MC3) or (NSF and ATP5PB and ATP5PD and ATP5ME and ATP5MG and ATP5MC2 and ATP5PF and ATP5MF) or (ATP5MC2 and NSF and ATP5MF and ATP5PB and ATP5PD and ATP5ME and ATP5MG and ATP5PF) or (ATP5MC3 and NSF and ATP5PB and ATP5PF and ATP5PD and ATP5ME and ATP5MG and ATP5MF) or (NSF and ATP5PB and ATP5PD and ATP5MC1 and ATP5ME and ATP5MG and ATP5MF and ATP5PF) or (ATP5MG and NSF and ATP5PD and ATP5PB and ATP5PF and ATP5MF and ATP5MC1 and ATP5ME) or (NSF and ATP5PB and ATP5PD and ATP5ME and ATP5MG and ATP5MC2 and ATP5MF and ATP5PF) or (NSF and ATP5MF and ATP5PB and ATP5PD and ATP5MC1 and ATP5ME and ATP5MG and ATP5PF) or (ATP5MG and NSF and ATP5PD and ATP5MF and ATP5PF and ATP5MC3 and ATP5ME and ATP5PB) or (NSF and ATP5PD and ATP5ME and ATP5PB and ATP5MG and ATP5MC2 and ATP5MF and ATP5PF) or (ATP5MG and NSF and ATP5PD and ATP5PB and ATP5PF and ATP5MF and ATP5MC1 and ATP5ME) or (ATP5MG and NSF and ATP5MC1 and ATP5MF and ATP5PB and ATP5PD and ATP5PF and ATP5ME) or (NSF and ATP5MF and ATP5PB and ATP5PD and ATP5ME and ATP5MG and ATP5PF and ATP5MC3) or (NSF and ATP5PB and ATP5PD and ATP5MC1 and ATP5ME and ATP5MG and ATP5MF and ATP5PF) or (ATP5MG and NSF and ATP5MC1 and ATP5MF and ATP5PF and ATP5PD and ATP5ME and ATP5PB) or (ATP5MG and NSF and ATP5PD and ATP5PB and ATP5MC2 and ATP5MF and ATP5PF and ATP5ME) or (NSF and ATP5PB and ATP5PD and ATP5PF and ATP5ME and ATP5MG and ATP5MF and ATP5MC3) or (ATP5MC2 and NSF and ATP5PF and ATP5PD and ATP5ME and ATP5PB and ATP5MG and ATP5MF) or (ATP5MG and NSF and ATP5MC1 and ATP5MF and ATP5PB and ATP5PD and ATP5PF and ATP5ME) or (NSF and ATP5PB and ATP5PD and ATP5ME and ATP5MC3 and ATP5MG and ATP5MF and ATP5PF) or (NSF and ATP5PB and ATP5PD and ATP5MC1 and ATP5ME and ATP5MG and ATP5PF and ATP5MF) or (ATP5MG and NSF and ATP5PD and ATP5MF and ATP5PF and ATP5ME and ATP5MC3 and ATP5PB) or (ATP5MG and NSF and ATP5PD and ATP5MC2 and ATP5MF and ATP5PF and ATP5ME and ATP5PB) or (ATP5MG and NSF and ATP5MC1 and ATP5PD and ATP5MF and ATP5PF and ATP5ME and ATP5PB) or (NSF and ATP5PB and ATP5PD and ATP5ME and ATP5MG and ATP5MC2 and ATP5MF and ATP5PF) or (NSF and ATP5MF and ATP5PF and ATP5PD and ATP5ME and ATP5MC3 and ATP5PB and ATP5MG) or (ATP5MC3 and NSF and ATP5PF and ATP5PB and ATP5PD and ATP5ME and ATP5MG and ATP5MF) or (NSF and ATP5PB and ATP5PD and ATP5ME and ATP5MG and ATP5PF and ATP5MC3 and ATP5MF) or (ATP5MC3 and NSF and ATP5PD and ATP5ME and ATP5PB and ATP5MG and ATP5PF and ATP5MF) or (ATP5MG and NSF and ATP5MC1 and ATP5PD and ATP5MF and ATP5PB and ATP5PF and ATP5ME) or (ATP5MG and ATP5MC2 and NSF and ATP5PD and ATP5PB and ATP5MF and ATP5PF and ATP5ME) or (ATP5MG and ATP5MC2 and NSF and ATP5PD and ATP5MF and ATP5PF and ATP5ME and ATP5PB) or (ATP5MC2 and NSF and ATP5PB and ATP5PD and ATP5ME and ATP5MG and ATP5PF and ATP5MF) or (NSF and ATP5MF and ATP5PF and ATP5PD and ATP5MC1 and ATP5ME and ATP5PB and ATP5MG) or (ATP5MG and NSF and ATP5PD and ATP5MF and ATP5PF and ATP5MC3 and ATP5ME and ATP5PB) or (ATP5MG and ATP5MC2 and NSF and ATP5PD and ATP5MF and ATP5PB and ATP5PF and ATP5ME) or (ATP5MG and ATP5MC2 and NSF and ATP5PD and ATP5PB and ATP5PF and ATP5MF and ATP5ME) or (ATP5MC3 and ATP5MG and NSF and ATP5PD and ATP5PB and ATP5MF and ATP5PF and ATP5ME) or (ATP5MC3 and NSF and ATP5MF and ATP5PB and ATP5PD and ATP5ME and ATP5MG and ATP5PF) or (NSF and ATP5PB and ATP5PD and ATP5ME and ATP5MC3 and ATP5MG and ATP5PF and ATP5MF) or (NSF and ATP5PF and ATP5PD and ATP5ME and ATP5PB and ATP5MG and ATP5MC3 and ATP5MF) or (ATP5MC2 and NSF and ATP5PD and ATP5PF and ATP5ME and ATP5PB and ATP5MG and ATP5MF) or (ATP5MG and NSF and ATP5PD and ATP5MF and ATP5PB and ATP5PF and ATP5MC3 and ATP5ME) or (NSF and ATP5MF and ATP5PB and ATP5PF and ATP5PD and ATP5ME and ATP5MG and ATP5MC3) or (NSF and ATP5PD and ATP5ME and ATP5PB and ATP5MG and ATP5PF and ATP5MC3 and ATP5MF) or (ATP5MG and NSF and ATP5PD and ATP5MF and ATP5PB and ATP5MC1 and ATP5PF and ATP5ME) or (ATP5MC2 and NSF and ATP5MF and ATP5PB and ATP5PD and ATP5ME and ATP5MG and ATP5PF) or (ATP5MG and NSF and ATP5PD and ATP5PB and ATP5MF and ATP5PF and ATP5ME and ATP5MC3) or (NSF and ATP5MF and ATP5PB and ATP5PD and ATP5ME and ATP5MG and ATP5MC2 and ATP5PF) or (NSF and ATP5PB and ATP5PD and ATP5ME and ATP5MG and ATP5MC3 and ATP5MF and ATP5PF) or (ATP5MG and NSF and ATP5PD and ATP5MF and ATP5MC2 and ATP5PB and ATP5PF and ATP5ME) or (ATP5MG and NSF and ATP5PD and ATP5PF and ATP5MF and ATP5MC1 and ATP5ME and ATP5PB) or (ATP5MG and NSF and ATP5MC1 and ATP5PD and ATP5PF and ATP5MF and ATP5PB and ATP5ME) or (NSF and ATP5MF and ATP5PD and ATP5PF and ATP5ME and ATP5MC3 and ATP5PB and ATP5MG) or (ATP5MG and NSF and ATP5MC1 and ATP5PD and ATP5MF and ATP5PB and ATP5PF and ATP5ME) or (ATP5MG and NSF and ATP5PD and ATP5MF and ATP5PB and ATP5PF and ATP5ME and ATP5MC3) or (NSF and ATP5PD and ATP5PF and ATP5ME and ATP5PB and ATP5MG and ATP5MC2 and ATP5MF) or (ATP5MC2 and NSF and ATP5MF and ATP5PD and ATP5ME and ATP5PB and ATP5MG and ATP5PF) or (ATP5MG and NSF and ATP5MC1 and ATP5MF and ATP5PB and ATP5PD and ATP5PF and ATP5ME) or (ATP5MC3 and NSF and ATP5PB and ATP5PD and ATP5ME and ATP5MG and ATP5PF and ATP5MF) or (ATP5MG and NSF and ATP5PD and ATP5PB and ATP5MF and ATP5PF and ATP5ME and ATP5MC3) or (ATP5MG and NSF and ATP5PD and ATP5MF and ATP5MC1 and ATP5PF and ATP5ME and ATP5PB) or (ATP5MG and ATP5MC2 and NSF and ATP5PD and ATP5MF and ATP5PB and ATP5PF and ATP5ME) or (ATP5MG and NSF and ATP5PD and ATP5MF and ATP5PF and ATP5ME and ATP5MC3 and ATP5PB) or (ATP5MC2 and NSF and ATP5PB and ATP5PD and ATP5ME and ATP5MG and ATP5MF and ATP5PF) or (ATP5MC3 and NSF and ATP5PB and ATP5PD and ATP5ME and ATP5MG and ATP5MF and ATP5PF) or (ATP5MC3 and NSF and ATP5MF and ATP5PD and ATP5ME and ATP5PB and ATP5MG and ATP5PF) or (ATP5MG and NSF and ATP5MC1 and ATP5PF and ATP5MF and ATP5PB and ATP5PD and ATP5ME) or (ATP5MG and NSF and ATP5MC1 and ATP5MF and ATP5PD and ATP5PF and ATP5ME and ATP5PB) or (NSF and ATP5MF and ATP5PF and ATP5PB and ATP5PD and ATP5ME and ATP5MC3 and ATP5MG) or (ATP5MG and NSF and ATP5MC1 and ATP5PD and ATP5PB and ATP5PF and ATP5MF and ATP5ME) or (NSF and ATP5PF and ATP5PB and ATP5PD and ATP5ME and ATP5MC3 and ATP5MG and ATP5MF) or (ATP5MG and NSF and ATP5PD and ATP5MC2 and ATP5PB and ATP5PF and ATP5MF and ATP5ME) or (ATP5MG and NSF and ATP5PD and ATP5MF and ATP5PB and ATP5PF and ATP5ME and ATP5MC3) or (ATP5MC3 and NSF and ATP5MF and ATP5PB and ATP5PD and ATP5PF and ATP5ME and ATP5MG) or (NSF and ATP5MF and ATP5PB and ATP5PF and ATP5PD and ATP5ME and ATP5MC3 and ATP5MG) or (ATP5MG and NSF and ATP5PD and ATP5MF and ATP5PB and ATP5PF and ATP5MC3 and ATP5ME) or (ATP5MC3 and ATP5MG and NSF and ATP5PD and ATP5PF and ATP5MF and ATP5ME and ATP5PB) or (ATP5MG and NSF and ATP5PD and ATP5PB and ATP5PF and ATP5MF and ATP5MC1 and ATP5ME) or (NSF and ATP5MF and ATP5PB and ATP5PD and ATP5ME and ATP5MG and ATP5PF and ATP5MC3) or (ATP5MG and NSF and ATP5MC1 and ATP5PD and ATP5PB and ATP5PF and ATP5MF and ATP5ME) or (NSF and ATP5PB and ATP5PD and ATP5PF and ATP5ME and ATP5MG and ATP5MC2 and ATP5MF) or (NSF and ATP5PD and ATP5PF and ATP5MC1 and ATP5ME and ATP5PB and ATP5MG and ATP5MF) or (NSF and ATP5PD and ATP5ME and ATP5PB and ATP5MG and ATP5MC2 and ATP5MF and ATP5PF) or (ATP5MC2 and NSF and ATP5PB and ATP5PD and ATP5ME and ATP5MG and ATP5MF and ATP5PF) or (ATP5MC3 and ATP5MG and NSF and ATP5PD and ATP5MF and ATP5PF and ATP5ME and ATP5PB) or (ATP5MG and NSF and ATP5MC1 and ATP5PB and ATP5PF and ATP5MF and ATP5PD and ATP5ME) or (ATP5MG and NSF and ATP5MC1 and ATP5PD and ATP5MF and ATP5PB and ATP5PF and ATP5ME) or (ATP5MG and NSF and ATP5PD and ATP5PB and ATP5PF and ATP5MF and ATP5MC3 and ATP5ME) or (NSF and ATP5PB and ATP5PD and ATP5ME and ATP5MG and ATP5MC2 and ATP5PF and ATP5MF) or (ATP5MG and NSF and ATP5PD and ATP5MF and ATP5MC2 and ATP5PF and ATP5ME and ATP5PB) or (NSF and ATP5MF and ATP5PB and ATP5PD and ATP5ME and ATP5MC3 and ATP5MG and ATP5PF) or (NSF and ATP5MF and ATP5PD and ATP5ME and ATP5MC3 and ATP5PB and ATP5MG and ATP5PF) or (NSF and ATP5MF and ATP5PF and ATP5PD and ATP5ME and ATP5PB and ATP5MG and ATP5MC3) or (ATP5MG and NSF and ATP5PD and ATP5PB and ATP5PF and ATP5MF and ATP5MC2 and ATP5ME) or (ATP5MC3 and NSF and ATP5PD and ATP5ME and ATP5PB and ATP5MG and ATP5MF and ATP5PF) or (ATP5MG and ATP5MC2 and NSF and ATP5PD and ATP5MF and ATP5PB and ATP5PF and ATP5ME) or (NSF and ATP5PB and ATP5PD and ATP5ME and ATP5MC3 and ATP5MG and ATP5MF and ATP5PF) or (ATP5MG and NSF and ATP5PD and ATP5MF and ATP5MC2 and ATP5PB and ATP5PF and ATP5ME) or (ATP5MC3 and ATP5MG and NSF and ATP5PD and ATP5PB and ATP5PF and ATP5MF and ATP5ME) or (ATP5MC3 and ATP5MG and NSF and ATP5PD and ATP5PF and ATP5MF and ATP5ME and ATP5PB) or (ATP5MG and NSF and ATP5PD and ATP5PB and ATP5MF and ATP5PF and ATP5MC1 and ATP5ME) or (NSF and ATP5PB and ATP5PD and ATP5PF and ATP5MC1 and ATP5ME and ATP5MG and ATP5MF) or (ATP5MC2 and NSF and ATP5PD and ATP5ME and ATP5PB and ATP5MG and ATP5MF and ATP5PF) or (ATP5MC2 and NSF and ATP5MF and ATP5PB and ATP5PD and ATP5ME and ATP5MG and ATP5PF) or (ATP5MG and NSF and ATP5PD and ATP5PB and ATP5MF and ATP5MC1 and ATP5PF and ATP5ME) or (ATP5MG and NSF and ATP5MC1 and ATP5MF and ATP5PB and ATP5PF and ATP5PD and ATP5ME) or (ATP5MC3 and ATP5MG and NSF and ATP5PD and ATP5PF and ATP5MF and ATP5PB and ATP5ME) or (NSF and ATP5PB and ATP5PD and ATP5ME and ATP5MG and ATP5MC2 and ATP5MF and ATP5PF)or (ATP5MC3 and ATP5MG and NSF and ATP5PD and ATP5PB and ATP5PF and ATP5MF and ATP5ME) or (ATP5MG and NSF and ATP5PD and ATP5MF and ATP5PF and ATP5ME and ATP5MC3 and ATP5PB) or (NSF and ATP5PB and ATP5PF and ATP5PD and ATP5MC1 and ATP5ME and ATP5MG and ATP5MF) or (ATP5MG and NSF and ATP5MC1 and ATP5PD and ATP5MF and ATP5PF and ATP5ME and ATP5PB) or (ATP5MG and NSF and ATP5PD and ATP5MF and ATP5PB and ATP5PF and ATP5MC1 and ATP5ME) or (NSF and ATP5MF and ATP5PB and ATP5PD and ATP5MC1 and ATP5ME and ATP5MG and ATP5PF) or (ATP5MG and ATP5MC2 and NSF and ATP5PD and ATP5PB and ATP5MF and ATP5PF and ATP5ME)) and (ATP5PO and ATP5MGL and DMAC2L) | -
Skin_DNDPt13m | Skin_atp [mitochondrion] + Skin_dadp [cytosol] → Skin_atp [cytosol] + Skin_dadp [mitochondrion] | several | - | SLC25A19 | -
Skin_4PYRDX | Skin_h2o [cytosol] + Skin_atp [cytosol] + Skin_4pyrdx [cytosol] → Skin_h [cytosol] + Skin_adp [cytosol] + Skin_pi [cytosol] + Skin_4pyrdx [extracellular space] | several | - | - | -
Skin_r0860 | Skin_adp [cytosol] + Skin_atp [compartment x] ⇌ Skin_atp [cytosol] + Skin_adp [compartment x] | several | - | - | -
Skin_ATP2ter | Skin_atp [cytosol] + Skin_amp [endoplasmic reticulum] ⇌ Skin_amp [cytosol] + Skin_atp [endoplasmic reticulum] | several | - | - | -
Skin_r0812 | Skin_atp [cytosol] + Skin_amp [compartment x] ⇌ Skin_amp [cytosol] + Skin_atp [compartment x] | several | - | SLC25A17 | -

Subsystem: Transport